. (ModelSEED/MicrobiomeNotebooks): Glycerophospholipid metabolism
Organism: an organism or community that the file does not name
11 reactions and 4 genes.
The model file names no subsystems; reactions are grouped by the subsystem or pathway that their identifiers have in BiGG, VMH, KEGG or MetaCyc, so a group may be only a fragment of its pathway.

reaction | equation | compartment | EC | gene rule | PMID
sn-Glycero-3-phosphocholine glycerophosphohydrolase | H2O + Glycerophosphocholine => H+ + Glycerol-3-phosphate + Choline | cytosol | 3.1.4.2, 3.1.4.46 | BGDBBA_12360 | -
sn-Glycerol-3-phosphate:NADP+ 2-oxidoreductase | NADP + Glycerol-3-phosphate <=> NADPH + H+ + Glycerone-phosphate | cytosol | 1.1.1.94 | BGDBBA_09595 | -
sn-Glycerol-3-phosphate:NAD+ 2-oxidoreductase | NAD + Glycerol-3-phosphate <=> NADH + H+ + Glycerone-phosphate | cytosol | 1.1.1.8, 1.1.1.94 | BGDBBA_09595 | -
sn-Glycerol-1-phosphate:NADP 2-oxidoreductase | NADP + DL-Glyceryl 1-phosphate <=> NADPH + H+ + Glycerone-phosphate | cytosol | 1.1.1.261 | BGDBBA_00265 | -
CTP:sn-glycerol-3-phosphate cytidylyltransferase | CTP + Glycerol-3-phosphate => PPi + CDPglycerol | cytosol | 2.7.7.39 | BGDBBA_12555 | -
Geranylgeranyl diphosphate:sn-glyceryl phosphate geranylgeranyltransferase | Glycerol-3-phosphate + Geranylgeranyl diphosphate => sn-3-O-(Geranylgeranyl)glycerol 1-phosphate + PPi | cytosol | 2.5.1.41 | - | -
Geranylgeranyl diphosphate:sn-3-O-(geranylgeranyl)glycerol 1-phosphate geranylgeranyltransferase | Geranylgeranyl diphosphate + sn-3-O-(Geranylgeranyl)glycerol 1-phosphate => 2,3-Bis-O-(geranylgeranyl)glycerol 1-phosphate + PPi + H+ | cytosol | 2.5.1.42 | - | -
CTP:2,3-bis-O-(geranylgeranyl)-sn-glycerol-1-phosphatecytidylyltransferase | CTP + 2,3-Bis-O-(geranylgeranyl)glycerol 1-phosphate => PPi + CDP-2,3-bis-O-(geranylgeranyl)-sn-glycerol | cytosol | 2.7.7.67 | - | -
CDP-2,3-bis-O-(geranylgeranyl)-sn-glycerol:L-serine 2,3-bis-O-(geranylgeranyl)-sn-glycerol phosphotransferase | CDP-2,3-bis-O-(geranylgeranyl)-sn-glycerol + L-Serine => CMP + H+ + (2S,8S,12E,16E,20E)-2-azaniumyl-13,17,21,25-tetramethyl-5-oxido-8-{[(2E,6E,10E)-3,7,11,15-tetramethylhexadeca-2,6,10,14-tetraen-1-yl]oxy}-4,6,10-trioxa-5-phosphahexacosa-12,16,20,24-tetraen-1-oate 5-oxide | cytosol | 2.7.8.38 | - | -
2,3-bis-(O-phytany)l-sn-glycerol 1-phosphate:NAD+ oxidoreductase | 8 NADH + 8 H+ + 2,3-Bis-O-(geranylgeranyl)glycerol 1-phosphate => 8 NAD + (2S)-2,3-bis{[(3R,7R,11R)-3,7,11,15-tetramethylhexadecyl]oxy}propyl phosphate | cytosol | 1.3.1.101 | - | -
sn-Glycero-3-phosphoethanolamine glycerophosphohydrolase | H2O + Glycerophosphoethanolamine => H+ + Glycerol-3-phosphate + Aminoethanol | cytosol | 3.1.4.2, 3.1.4.46 | BGDBBA_12360 | -

Genes: BGDBBA_09595, BGDBBA_12360, BGDBBA_12555, BGDBBA_00265